Nitrogen metabolism in an organism or community that the file does not name
Subsystem of SRR9274944.asm1 (Gibbons-Lab/2021_microbiome_course_data), a genome-scale metabolic model of an organism or community that the file does not name. It holds 7 reactions and 6 genes.
The model file names no subsystems; reactions are grouped by the subsystem or pathway that their identifiers have in BiGG, VMH, KEGG or MetaCyc, so a group may be only a fragment of its pathway.

1. Allantoinase, EC 3.5.2.5
   Allantoin + H2O -> Allantoate + H+  (cytosol)
   Genes: k141_18_168 or k141_23_11
   Rhea 30819, 30820; MetaNetX MNXR95769

2. Carboxylic acid dissociation
   CO2 + H2O <-> Carbonic acid  (cytosol)
   Genes: k141_16_134
   MetaNetX MNXR138493

3. Ureidoglycolate hydrolase, EC 3.5.1.116, 3.5.3.19
   H2O + 2 H+ + (-)-Ureidoglycolate -> CO2 + Glyoxylate + 2 Ammonium  (cytosol)
   Rhea 19809, 19810; KEGG R00469; MetaNetX MNXR105091

4. Urea carboxylase, EC 6.3.4.6
   ATP + Bicarbonate + Urea <-> ADP + Allophanate + H+ + Phosphate  (cytosol)
   Rhea 20896, 20897; KEGG R00774; MetaNetX MNXR105149

5. Allophanate hydrolase, EC 3.5.1.54
   Allophanate + H2O + 3 H+ -> 2 CO2 + 2 Ammonium  (cytosol)
   Genes: k141_16_78
   Rhea 19029, 19030; KEGG R00005; MetaNetX MNXR95786

6. Glutamate dehydrogenase (NAD), EC 1.4.1.2, 1.4.1.3, 1.4.1.4
   L-Glutamate + H2O + NAD+ <-> 2-Oxoglutarate + 2 H+ + NADH + Ammonia  (cytosol)
   Genes: k141_16_138
   Rhea 15133, 15134; KEGG R00243; MetaNetX MNXR100085

7. L-glutamate ferredoxin oxidoreductase, EC 1.4.7.1
   2-Oxoglutarate + 2 Reduced ferredoxin + L-Glutamine + 2 H+ -> 2 Oxidized ferredoxin + 2 L-Glutamate  (cytosol)
   Genes: k141_18_155
   KEGG R00021; MetaNetX MNXR100245